# De Novo Triacylglycerol Biosynthesis TG(i-24:0/18:0/i-12:0) (SMP0042671, PW043575)

Organism: Homo sapiens
Category: Metabolite Pathway / Metabolic

## Description
A triglyceride (TG, triacylglycerol, TAG, or triacylglyceride) is an ester derived from glycerol and three fatty acids. Triglycerides are the main constituents of body fat in humans and other animals, as well as vegetable fat. They are also present in the blood to enable the bidirectional transference of adipose fat and blood glucose from the liver, and are a major component of human skin oils. (Wikipedia) De novo biosynthesis of triglycerides is also known as the phosphatidic acid pathway, and it is mainly associated with the liver and adipose tissue. All membrane-localized enzymes are coloured dark green in the image. First, dihydroxyacetone phosphate (or glycerone phosphate) from glycolysis is used by the cytosolic enzyme glycerol-3-phosphate dehydrogenase [NAD(+)] to synthesize sn-glycerol 3-phosphate. Second, the mitochondrial outer membrane enzyme glycerol-3-phosphate acyltransferase esterifies an acyl-group to the sn-1 position of sn-glycerol 3-phosphate to form 1-acyl-sn-glycerol 3-phosphate (lysophosphatidic acid or LPA). The next three steps are localized to the endoplasmic reticulum membrane. The enzyme 1-acyl-sn-glycerol-3-phosphate acyltransferase converts LPA into phosphatidic acid (1,2-diacyl-sn-glycerol 3-phosphate) by esterifying an acyl-group to the sn-2 position of the glycerol backbone. Next, magnesium-dependent phosphatidate phosphatase catalyzes the conversion of phosphatidic acid into diacylglycerol. Last, the enzyme diacylglycerol O-acyltransferase synthesizes triacylglycerol from diacylglycerol and a fatty acyl-CoA.

## Steps
1. NADH + Dihydroxyacetone phosphate + Hydrogen Ion => NAD + Glycerol 3-phosphate; catalyst: Glycerol-3-phosphate dehydrogenase [NAD(+)], cytoplasmic (GPD1)
2. Isotetracosanoyl-CoA + Glycerol 3-phosphate => Coenzyme A + LPA(i-24:0/0:0); catalyst: Glycerol-3-phosphate acyltransferase 1, mitochondrial (GPAM)
3. Stearoyl-CoA + LPA(i-24:0/0:0) => Coenzyme A + PA(i-24:0/18:0); catalyst: 1-acyl-sn-glycerol-3-phosphate acyltransferase alpha (AGPAT1)
4. Water + PA(i-24:0/18:0) => DG(i-24:0/18:0/0:0) + Phosphate; catalyst: Phosphatidate phosphatase LPIN1 (LPIN1)
5. DG(i-24:0/18:0/0:0) + Isododecanoyl-CoA => Coenzyme A + TG(i-24:0/18:0/i-12:0); catalyst: Diacylglycerol O-acyltransferase 1 (DGAT1)

## Linked pathways
Glycolysis via Dihydroxyacetone phosphate

## Proteins
Glycerol-3-phosphate acyltransferase 1, mitochondrial (GPAM, Q9HCL2); Glycerol-3-phosphate dehydrogenase [NAD(+)], cytoplasmic (GPD1, P21695); 1-acyl-sn-glycerol-3-phosphate acyltransferase alpha (AGPAT1, Q99943); Diacylglycerol O-acyltransferase 1 (DGAT1, O75907); Phosphatidate phosphatase LPIN1 (LPIN1, Q14693)

## Metabolites
Coenzyme A; DG(i-24:0/18:0/0:0); Dihydroxyacetone phosphate; Glycerol 3-phosphate; Hydrogen Ion; Isododecanoyl-CoA; Isotetracosanoyl-CoA; LPA(i-24:0/0:0); NAD; NADH; PA(i-24:0/18:0); Phosphate; Stearoyl-CoA; TG(i-24:0/18:0/i-12:0); Water

## References
PMID 18238778, PMID 21873652, PMID 16214399, PMID 8944226, PMID 24549054, PMID 7772607, PMID 14702039, PMID 17974005